Sphingolipid metabolism in Lactobacillus delbrueckii subsp. lactis
Subsystem of Lactobacillus delbrueckii subsp. lactis strain KCTC 3035 (Tjmoutinho/Lactobacillus), a genome-scale metabolic model of Lactobacillus delbrueckii subsp. lactis. It holds 3 reactions and 2 genes.
The model file names no subsystems; reactions are grouped by the subsystem or pathway that their identifiers have in BiGG, VMH, KEGG or MetaCyc, so a group may be only a fragment of its pathway.

- H2O + LacCer <=> Galactose + Glucocerebroside in the cytosol. beta-D-Galactosyl-1,4-beta-D-glucosylceramide galactohydrolase (EC 3.2.1.23), encoded by 29397_._16_._peg_._514.
- H2O + LacCer <=> beta D-Galactose + Glucocerebroside in the cytosol. beta-D-Galactosyl-1,4-beta-D-glucosylceramide galactohydrolase (EC 3.2.1.23), encoded by 29397_._16_._peg_._514.
- H2O + Sphingomyelin <=> H+ + Ceramide + Phosphocholine in the cytosol. Sphingomyelin cholinephosphohydrolase (EC 3.1.4.12), encoded by 29397_._16_._peg_._836.